One subsystem of SRR9220096.asm1 (Gibbons-Lab/2021_microbiome_course_data), a genome-scale metabolic model of an organism or community that the file does not name: 173 reactions and 97 genes (part 2 of 2).
The model file names no subsystems; reactions are grouped by the subsystem or pathway that their identifiers have in BiGG, VMH, KEGG or MetaCyc, so a group may be only a fragment of its pathway.

91. Ornithine transport via ABC system (periplasm), EC 3.6.3.21
   ATP [cytosol] + H2O [cytosol] + Ornithine [periplasm] → ADP [cytosol] + H+ [cytosol] + Ornithine [cytosol] + Phosphate [cytosol]
   Genes: k141_45_27 or (k141_44_109 and k141_7_6) or (k141_45_27 and k141_45_28 and k141_45_29 and k141_7_5)

92. Phosphatidate transport via ABC system (n-C12:0, periplasm)
   ATP [cytosol] + H2O [cytosol] + 1,2-didodecanoyl-sn-glycerol 3-phosphate [cytosol] → ADP [cytosol] + H+ [cytosol] + 1,2-didodecanoyl-sn-glycerol 3-phosphate [periplasm] + Phosphate [cytosol]
   Genes: k141_45_59 or k141_62_10 or k141_63_62 or k141_7_21

93. Phosphatidate transport via ABC system (n-C14:0, periplasm)
   ATP [cytosol] + H2O [cytosol] + 1,2-ditetradecanoyl-sn-glycerol 3-phosphate [cytosol] → ADP [cytosol] + H+ [cytosol] + 1,2-ditetradecanoyl-sn-glycerol 3-phosphate [periplasm] + Phosphate [cytosol]
   Genes: k141_45_59 or k141_63_62 or k141_7_21

94. Phosphatidate transport via ABC system (n-C14:1, periplasm)
   ATP [cytosol] + H2O [cytosol] + 1,2-ditetradec-7-enoyl-sn-glycerol 3-phosphate [cytosol] → ADP [cytosol] + H+ [cytosol] + 1,2-ditetradec-7-enoyl-sn-glycerol 3-phosphate [periplasm] + Phosphate [cytosol]
   Genes: k141_45_59 or k141_63_62 or k141_7_21

95. Phosphatidate transport via ABC system (n-C16:0, periplasm)
   ATP [cytosol] + H2O [cytosol] + 1,2-dihexadecanoyl-sn-glycerol 3-phosphate [cytosol] → ADP [cytosol] + H+ [cytosol] + 1,2-dihexadecanoyl-sn-glycerol 3-phosphate [periplasm] + Phosphate [cytosol]
   Genes: k141_45_59 or k141_62_10 or k141_63_62 or k141_7_21

96. Phosphatidate transport via ABC system (n-C16:1, periplasm)
   ATP [cytosol] + H2O [cytosol] + 1,2-dihexadec-9-enoyl-sn-glycerol 3-phosphate [cytosol] → ADP [cytosol] + H+ [cytosol] + 1,2-dihexadec-9-enoyl-sn-glycerol 3-phosphate [periplasm] + Phosphate [cytosol]
   Genes: k141_45_59 or k141_62_10 or k141_63_62 or k141_7_21

97. Phosphatidate transport via ABC system (n-C18:0, periplasm)
   ATP [cytosol] + H2O [cytosol] + 1,2-dioctadecanoyl-sn-glycerol 3-phosphate [cytosol] → ADP [cytosol] + H+ [cytosol] + 1,2-dioctadecanoyl-sn-glycerol 3-phosphate [periplasm] + Phosphate [cytosol]
   Genes: k141_45_59 or k141_62_10 or k141_63_62 or k141_7_21

98. Phosphatidate transport via ABC system (n-C18:1, periplasm)
   ATP [cytosol] + H2O [cytosol] + 1,2-dioctadec-11-enoyl-sn-glycerol 3-phosphate [cytosol] → ADP [cytosol] + H+ [cytosol] + 1,2-dioctadec-11-enoyl-sn-glycerol 3-phosphate [periplasm] + Phosphate [cytosol]
   Genes: k141_45_59 or k141_62_10 or k141_63_62 or k141_7_21

99. Phosphatidylethanolamine transport via ABC system (n-C12:0, periplasm)
   ATP [cytosol] + H2O [cytosol] + Phosphatidylethanolamine (didodecanoyl, n-C12:0) [cytosol] → ADP [cytosol] + H+ [cytosol] + Phosphatidylethanolamine (didodecanoyl, n-C12:0) [periplasm] + Phosphate [cytosol]
   Genes: k141_45_59 or k141_62_10 or k141_63_62 or k141_7_21

100. Phosphatidylethanolamine transport via ABC system (n-C14:1, periplasm)
   ATP [cytosol] + H2O [cytosol] + Phosphatidylethanolamine (ditetradec-7-enoyl, n-C14:1) [cytosol] → ADP [cytosol] + H+ [cytosol] + Phosphatidylethanolamine (ditetradec-7-enoyl, n-C14:1) [periplasm] + Phosphate [cytosol]
   Genes: k141_45_59 or k141_62_10 or k141_63_62 or k141_7_21

101. Phosphatidylethanolamine transport via ABC system (n-C16:1, periplasm)
   ATP [cytosol] + H2O [cytosol] + Phosphatidylethanolamine (dihexadec-9enoyl, n-C16:1) [cytosol] → ADP [cytosol] + H+ [cytosol] + Phosphatidylethanolamine (dihexadec-9enoyl, n-C16:1) [periplasm] + Phosphate [cytosol]
   Genes: k141_45_59 or k141_62_10 or k141_63_62 or k141_7_21

102. Phosphatidylglycerol transport via ABC system (n-C12:0, periplasm)
   ATP [cytosol] + H2O [cytosol] + Phosphatidylglycerol (didodecanoyl, n-C12:0) [cytosol] → ADP [cytosol] + H+ [cytosol] + Phosphatidylglycerol (didodecanoyl, n-C12:0) [periplasm] + Phosphate [cytosol]
   Genes: k141_45_59 or k141_62_10 or k141_63_62 or k141_7_21

103. Phosphatidylglycerol transport via ABC system (n-C14:0, periplasm)
   ATP [cytosol] + H2O [cytosol] + Phosphatidylglycerol (ditetradecanoyl, n-C14:0) [cytosol] → ADP [cytosol] + H+ [cytosol] + Phosphatidylglycerol (ditetradecanoyl, n-C14:0) [periplasm] + Phosphate [cytosol]
   Genes: k141_45_59 or k141_62_10 or k141_63_62 or k141_7_21

104. Phosphatidylglycerol transport via ABC system (n-C14:1, periplasm)
   ATP [cytosol] + H2O [cytosol] + Phosphatidylglycerol (ditetradec-7-enoyl, n-C14:1) [cytosol] → ADP [cytosol] + H+ [cytosol] + Phosphatidylglycerol (ditetradec-7-enoyl, n-C14:1) [periplasm] + Phosphate [cytosol]
   Genes: k141_45_59 or k141_62_10 or k141_63_62 or k141_7_21

105. Phosphatidylglycerol transport via ABC system (n-C16:0, periplasm)
   ATP [cytosol] + H2O [cytosol] + Phosphatidylglycerol (dihexadecanoyl, n-C16:0) [cytosol] → ADP [cytosol] + H+ [cytosol] + Phosphatidylglycerol (dihexadecanoyl, n-C16:0) [periplasm] + Phosphate [cytosol]
   Genes: k141_45_59 or k141_62_10 or k141_63_62 or k141_7_21

106. Phosphatidylglycerol transport via ABC system (n-C16:1, periplasm)
   ATP [cytosol] + H2O [cytosol] + Phosphatidylglycerol (dihexadec-9-enoyl, n-C16:1) [cytosol] → ADP [cytosol] + H+ [cytosol] + Phosphatidylglycerol (dihexadec-9-enoyl, n-C16:1) [periplasm] + Phosphate [cytosol]
   Genes: k141_45_59 or k141_62_10 or k141_63_62 or k141_7_21

107. Phosphatidylglycerol transport via ABC system (n-C18:0, periplasm)
   ATP [cytosol] + H2O [cytosol] + Phosphatidylglycerol (dioctadecanoyl, n-C18:0) [cytosol] → ADP [cytosol] + H+ [cytosol] + Phosphatidylglycerol (dioctadecanoyl, n-C18:0) [periplasm] + Phosphate [cytosol]
   Genes: k141_45_59 or k141_62_10 or k141_63_62 or k141_7_21

108. Phosphatidylglycerol transport via ABC system (n-C18:1, periplasm)
   ATP [cytosol] + H2O [cytosol] + Phosphatidylglycerol (dioctadec-11-enoyl, n-C18:1) [cytosol] → ADP [cytosol] + H+ [cytosol] + Phosphatidylglycerol (dioctadec-11-enoyl, n-C18:1) [periplasm] + Phosphate [cytosol]
   Genes: k141_45_59 or k141_62_10 or k141_63_62 or k141_7_21

109. Phosphatidylglycerophosphate transport via ABC system (n-C12:0, periplasm)
   ATP [cytosol] + H2O [cytosol] + Phosphatidylglycerophosphate (didodecanoyl, n-C12:0) [cytosol] → ADP [cytosol] + H+ [cytosol] + Phosphatidylglycerophosphate (didodecanoyl, n-C12:0) [periplasm] + Phosphate [cytosol]
   Genes: k141_45_59 or k141_62_10 or k141_63_62 or k141_7_21

110. Phosphatidylglycerophosphate transport via ABC system (n-C14:0, periplasm)
   ATP [cytosol] + H2O [cytosol] + Phosphatidylglycerophosphate (ditetradecanoyl, n-C14:0) [cytosol] → ADP [cytosol] + H+ [cytosol] + Phosphatidylglycerophosphate (ditetradecanoyl, n-C14:0) [periplasm] + Phosphate [cytosol]
   Genes: k141_45_59 or k141_62_10 or k141_63_62 or k141_7_21

111. Phosphatidylglycerophosphate transport via ABC system (n-C14:1, periplasm)
   ATP [cytosol] + H2O [cytosol] + Phosphatidylglycerophosphate (ditetradec-7-enoyl, n-C14:1) [cytosol] → ADP [cytosol] + H+ [cytosol] + Phosphatidylglycerophosphate (ditetradec-7-enoyl, n-C14:1) [periplasm] + Phosphate [cytosol]
   Genes: k141_45_59 or k141_62_10 or k141_63_62 or k141_7_21

112. Phosphatidylglycerophosphate transport via ABC system (n-C16:0, periplasm)
   ATP [cytosol] + H2O [cytosol] + Phosphatidylglycerophosphate (dihexadecanoyl, n-C16:0) [cytosol] → ADP [cytosol] + H+ [cytosol] + Phosphatidylglycerophosphate (dihexadecanoyl, n-C16:0) [periplasm] + Phosphate [cytosol]
   Genes: k141_45_59 or k141_62_10 or k141_63_62 or k141_7_21

113. Phosphatidylglycerophosphate transport via ABC system (n-C16:1, periplasm)
   ATP [cytosol] + H2O [cytosol] + Phosphatidylglycerophosphate (dihexadec-9-enoyl, n-C16:1) [cytosol] → ADP [cytosol] + H+ [cytosol] + Phosphatidylglycerophosphate (dihexadec-9-enoyl, n-C16:1) [periplasm] + Phosphate [cytosol]
   Genes: k141_45_59 or k141_62_10 or k141_63_62 or k141_7_21

114. Phosphatidylglycerophosphate transport via ABC system (n-C18:0, periplasm)
   ATP [cytosol] + H2O [cytosol] + Phosphatidylglycerophosphate (dioctadecanoyl, n-C18:0) [cytosol] → ADP [cytosol] + H+ [cytosol] + Phosphatidylglycerophosphate (dioctadecanoyl, n-C18:0) [periplasm] + Phosphate [cytosol]
   Genes: k141_45_59 or k141_62_10 or k141_63_62 or k141_7_21

115. Phosphatidylglycerophosphate transport via ABC system (n-C18:1, periplasm)
   ATP [cytosol] + H2O [cytosol] + Phosphatidylglycerophosphate (dioctadec-11-enoyl, n-C18:1) [cytosol] → ADP [cytosol] + H+ [cytosol] + Phosphatidylglycerophosphate (dioctadec-11-enoyl, n-C18:1) [periplasm] + Phosphate [cytosol]
   Genes: k141_45_59 or k141_62_10 or k141_63_62 or k141_7_21

116. L-Prolinylglycine (Pro-Gly) transport via ABC system (periplasm)
   ATP [cytosol] + H2O [cytosol] + L-Prolinylglycine [periplasm] → ADP [cytosol] + H+ [cytosol] + Phosphate [cytosol] + L-Prolinylglycine [cytosol]
   Genes: (k141_59_30 and k141_59_31 and k141_59_32 and k141_59_33) or (k141_59_13 and k141_59_30 and k141_59_31 and k141_59_32 and k141_59_33)

117. L-proline transport via ABC system (periplasm)
   ATP [cytosol] + H2O [cytosol] + L-Proline [periplasm] → ADP [cytosol] + H+ [cytosol] + Phosphate [cytosol] + L-Proline [cytosol]
   Genes: k141_44_72 or k141_74_57 or (k141_0_12 and k141_0_13 and k141_0_15) or (k141_44_108 and k141_7_5 and k141_7_7)

118. Putrescine transport via ABC system (periplasm), EC 3.6.3.31
   ATP [cytosol] + H2O [cytosol] + Putrescine [periplasm] → ADP [cytosol] + H+ [cytosol] + Phosphate [cytosol] + Putrescine [cytosol]
   Genes: k141_12_3 or k141_21_7 or k141_44_25 or k141_44_72 or k141_60_50 or k141_70_24 or k141_71_7

119. P methyltoluene passive diffusion
   P-methyltoluene [periplasm] → P-methyltoluene [cytosol]

120. R 3 Hydroxy acid transport diffusion C101   periplasm
   3 Hydroxy 4Z decenic acid [periplasm] ⇌ 3 Hydroxy 4Z decenic acid [cytosol]

121. D-ribose transport via ABC system (periplasm), EC 3.6.3.17
   ATP [cytosol] + H2O [cytosol] + D-Ribose [periplasm] → ADP [cytosol] + H+ [cytosol] + Phosphate [cytosol] + D-Ribose [cytosol]
   Genes: k141_48_44 or k141_63_51 or k141_70_40

122. Salmochelin S4 transport via ABC system periplasm
   ATP [cytosol] + H2O [cytosol] + Salmochelin-S4 [cytosol] → ADP [cytosol] + H+ [cytosol] + Phosphate [cytosol] + Salmochelin-S4 [periplasm]
   Genes: k141_45_69 or k141_63_62

123. Sulfite transport via ABC system (periplasm)
   ATP [cytosol] + H2O [cytosol] + Sulfite [periplasm] → ADP [cytosol] + H+ [cytosol] + Phosphate [cytosol] + Sulfite [cytosol]
   Genes: k141_0_13

124. Sucrose transport via PEP:Pyr  (periplasm)
   Phosphoenolpyruvate [cytosol] + Sucrose [periplasm] → Pyruvate [cytosol] + Sucrose 6-phosphate [cytosol]
   Genes: k141_66_18 or (k141_41_2 and k141_65_25) or (k141_1_8 and k141_41_2 and k141_65_25)

125. D Tagatose transport via PEPPyr PTS periplasm
   Phosphoenolpyruvate [cytosol] + D-Tagatose [periplasm] → Pyruvate [cytosol] + D-Tagatose-1-phosphate [cytosol]
   Genes: k141_41_2 and k141_41_4

126. L-threonine transport via ABC system (periplasm)
   ATP [cytosol] + H2O [cytosol] + L-Threonine [periplasm] → ADP [cytosol] + H+ [cytosol] + Phosphate [cytosol] + L-Threonine [cytosol]
   Genes: k141_0_12 and k141_0_13 and k141_0_14 and k141_0_15

127. Trinitrotoluene transport via diffusion  periplasm to cytosol  irreversible
   2 4 6 Trinitrotoluene [periplasm] → 2 4 6 Trinitrotoluene [cytosol]

128. Toluene transport via diffusion
   Toluene [periplasm] → Toluene [cytosol]

129. Trehalose transport via PEP:Pyr PTS (periplasm), EC 2.7.1.69
   Phosphoenolpyruvate [cytosol] + Trehalose [periplasm] → Pyruvate [cytosol] + Alpha,alpha'-Trehalose 6-phosphate [cytosol]
   Genes: k141_73_10 or (k141_41_2 and k141_65_25) or (k141_63_71 and k141_65_25) or (k141_41_2 and k141_63_71 and k141_65_25)

130. Tetracycline transport
   H+ [periplasm] + Tetracycline [periplasm] → H+ [cytosol] + Tetracycline [cytosol]

131. Uracil transport in via proton symport (periplasm)
   H+ [periplasm] + Uracil [periplasm] → H+ [cytosol] + Uracil [cytosol]
   Genes: k141_27_10 or k141_28_11

132. Urea transport via facilitate diffusion (periplasm)
   Urea [periplasm] ⇌ Urea [cytosol]

133. L-valine transport via ABC system (periplasm)
   ATP [cytosol] + H2O [cytosol] + L-Valine [periplasm] → ADP [cytosol] + H+ [cytosol] + Phosphate [cytosol] + L-Valine [cytosol]
   Genes: (k141_0_12 and k141_0_13 and k141_0_14) or (k141_44_108 and k141_7_5 and k141_7_7) or (k141_0_12 and k141_0_13 and k141_0_14 and k141_0_15)

134. L-valine reversible transport via proton symport (periplasm)
   H+ [periplasm] + L-Valine [periplasm] → H+ [cytosol] + L-Valine [cytosol]
   Genes: k141_21_2

135. Xanthine transport in via proton symport (periplasm)
   H+ [periplasm] + Xanthine [periplasm] → H+ [cytosol] + Xanthine [cytosol]
   Genes: k141_27_10 or k141_28_11

136. Xanthine reversible transport (periplasm)
   Xanthine [periplasm] ⇌ Xanthine [cytosol]

137. Autoinducer-2 ABC transporter
   ATP [cytosol] + H2O [cytosol] + (2R,4S)-2-methyl-2,3,3,4-tetrahydroxytetrahydrofuran [periplasm] → ADP [cytosol] + H+ [cytosol] + (2R,4S)-2-methyl-2,3,3,4-tetrahydroxytetrahydrofuran [cytosol] + Phosphate [cytosol]
   Genes: k141_30_2

138. Quorum signal AI-2 exporter
   (2R,4S)-2-methyl-2,3,3,4-tetrahydroxytetrahydrofuran [cytosol] → (2R,4S)-2-methyl-2,3,3,4-tetrahydroxytetrahydrofuran [periplasm]

139. L-arabinose transport via proton symport (periplasm)
   L-Arabinose [periplasm] + H+ [periplasm] → L-Arabinose [cytosol] + H+ [cytosol]

140. L-arabinose transport via proton antiport (periplasm)
   L-Arabinose [cytosol] + H+ [periplasm] → L-Arabinose [periplasm] + H+ [cytosol]
   Genes: k141_44_12

141. Arsenate reversible transport via symport (periplasm)
   Arsenate [periplasm] + H+ [periplasm] → Arsenate [cytosol] + H+ [cytosol]
   Genes: k141_21_39

142. Arsenate transporter via sodium antiport (periplasm)
   Arsenate [cytosol] + Sodium [periplasm] → Arsenate [periplasm] + Sodium [cytosol]

143. Lysine/Cadaverine antiporter (periplasm)
   1,5-Diaminopentane [cytosol] + H+ [periplasm] + L-Lysine [periplasm] → 1,5-Diaminopentane [periplasm] + H+ [cytosol] + L-Lysine [cytosol]

144. L-lysine transport out via proton antiport (cytoplasm to periplasm)
   H+ [periplasm] + L-Lysine [cytosol] → H+ [cytosol] + L-Lysine [periplasm]

145. L-lysine transport via ABC system (periplasm), EC 3.6.3.21
   ATP [cytosol] + H2O [cytosol] + L-Lysine [periplasm] → ADP [cytosol] + H+ [cytosol] + L-Lysine [cytosol] + Phosphate [cytosol]
   Genes: k141_45_27 or (k141_44_108 and k141_44_109) or (k141_44_109 and k141_7_6) or (k141_45_92 and k141_74_28) or (k141_45_27 and k141_45_28 and k141_45_29 and k141_7_5)

146. D-carnitine transport via ABC system (periplasm)
   ATP [cytosol] + D-Carnitine [periplasm] + H2O [cytosol] → ADP [cytosol] + D-Carnitine [cytosol] + H+ [cytosol] + Phosphate [cytosol]
   Genes: k141_44_72

147. L-carnitine/D-carnitine antiporter (periplasm)
   D-Carnitine [cytosol] + L-Carnitine [periplasm] → D-Carnitine [periplasm] + L-Carnitine [cytosol]

148. Chromate transport via ABC system (periplasm)
   ATP [cytosol] + Chromate [periplasm] + H2O [cytosol] → ADP [cytosol] + Chromate [cytosol] + H+ [cytosol] + Phosphate [cytosol]
   Genes: k141_0_13

149. Chromate transport out via proton antiport (cytoplasm to periplasm)
   Chromate [cytosol] + H+ [periplasm] → Chromate [periplasm] + H+ [cytosol]

150. L-cysteine export via ABC system (cytoplasm to periplasm), EC 3.6.3.21
   ATP [cytosol] + L-Cysteine [cytosol] + H2O [cytosol] → ADP [cytosol] + L-Cysteine [periplasm] + H+ [cytosol] + Phosphate [cytosol]
   Genes: (k141_1_33 and k141_63_62) or (k141_40_1 and k141_63_63) or (k141_60_46 and k141_62_9) or (k141_62_9 and k141_63_62) or (k141_63_62 and k141_63_63) or (k141_63_63 and k141_7_21)

151. L-cysteine uptake via ABC system (periplasm), EC 3.6.3.21
   ATP [cytosol] + L-Cysteine [periplasm] + H2O [cytosol] → ADP [cytosol] + L-Cysteine [cytosol] + H+ [cytosol] + Phosphate [cytosol]
   Genes: (k141_45_27 and k141_74_27 and k141_7_6) or (k141_45_91 and k141_45_92 and k141_7_6)

152. D-arabinose transport via proton symport (periplasm)
   D Arabinose [periplasm] + H+ [periplasm] → D Arabinose [cytosol] + H+ [cytosol]

153. D-arabinose transport via proton antiport (periplasm)
   D Arabinose [cytosol] + H+ [periplasm] → D Arabinose [periplasm] + H+ [cytosol]
   Genes: k141_44_12

154. Formate transport via proton symport (uptake only, periplasm)
   Formate [periplasm] + H+ [periplasm] → Formate [cytosol] + H+ [cytosol]
   Genes: k141_32_15

155. Formate transport via diffusion (cytoplasm to periplasm)
   Formate [cytosol] → Formate [periplasm]
   Genes: k141_32_15

156. Glycine betaine transport via ABC system (periplasm)
   ATP [cytosol] + Glycine betaine [periplasm] + H2O [cytosol] → ADP [cytosol] + Glycine betaine [cytosol] + H+ [cytosol] + Phosphate [cytosol]
   Genes: k141_1_1 or k141_72_136

157. Glycine betaine transport via proton antiport (periplasm)
   Glycine betaine [cytosol] + H+ [periplasm] → Glycine betaine [periplasm] + H+ [cytosol]

158. Guanosine transport in via proton symport (periplasm)
   Guanosine [periplasm] + H+ [periplasm] → Guanosine [cytosol] + H+ [cytosol]

159. Guanosine transport out via proton antiport (periplasm)
   Guanosine [cytosol] + H+ [periplasm] → Guanosine [periplasm] + H+ [cytosol]
   Genes: k141_45_34

160. Glutathione export via ABC system (cytoplasm to periplasm)
   ATP [cytosol] + Reduced glutathione [cytosol] + H2O [cytosol] → ADP [cytosol] + Reduced glutathione [periplasm] + H+ [cytosol] + Phosphate [cytosol]
   Genes: k141_45_69 or (k141_1_33 and k141_63_62) or (k141_40_1 and k141_63_63) or (k141_60_46 and k141_62_9) or (k141_62_9 and k141_63_62) or (k141_63_62 and k141_63_63) or (k141_63_63 and k141_7_21)

161. Reduced glutathione via ABC system (periplasm)
   ATP [cytosol] + Reduced glutathione [periplasm] + H2O [cytosol] → ADP [cytosol] + Reduced glutathione [cytosol] + H+ [cytosol] + Phosphate [cytosol]
   Genes: (k141_59_30 and k141_59_31 and k141_59_32) or (k141_59_30 and k141_59_31 and k141_59_33)

162. H+/K+ gastric/non-gastric P-ATPase and ABC ATPase (periplasm), EC 3.6.3.10, 3.6.3.12
   ATP [cytosol] + H2O [cytosol] + Potassium [periplasm] → ADP [cytosol] + H+ [periplasm] + Potassium [cytosol] + Phosphate [cytosol]
   Genes: k141_50_29 and k141_50_30

163. Ammonium transport out via K+ antiport (periplasm)
   Potassium [cytosol] + Ammonium [periplasm] → Potassium [periplasm] + Ammonium [cytosol]
   Genes: k141_44_102

164. Lactose transport via proton aniport (periplasm)
   H+ [periplasm] + Lactose [cytosol] → H+ [cytosol] + Lactose [periplasm]
   Genes: k141_44_12

165. Lactose transport via proton symport (periplasm)
   H+ [periplasm] + Lactose [periplasm] → H+ [cytosol] + Lactose [cytosol]

166. Melibiose transport in via symport (periplasm)
   H+ [periplasm] + Melibiose [periplasm] → H+ [cytosol] + Melibiose [cytosol]

167. Melibiose transport in via antiport (periplasm)
   H+ [periplasm] + Melibiose [cytosol] → H+ [cytosol] + Melibiose [periplasm]
   Genes: k141_44_12

168. Manganese transport in via permease (no H+)
   Manganese [cytosol] → Manganese [periplasm]
   Genes: k141_44_43

169. Manganese (Mn+2) transport in via proton symport (periplasm)
   H+ [periplasm] + Manganese [periplasm] → H+ [cytosol] + Manganese [cytosol]
   Genes: k141_1_16 or k141_1_33

170. Protoheme transport via ABC system  periplasm to cytosol
   ATP [cytosol] + H2O [cytosol] + Protoheme [periplasm] → ADP [cytosol] + H+ [cytosol] + Protoheme [cytosol] + Phosphate [cytosol]
   Genes: k141_70_40

171. Protoheme transport via ABC system (periplasm), EC 3.6.3.41
   ATP [cytosol] + H2O [cytosol] + Protoheme [cytosol] → ADP [cytosol] + H+ [cytosol] + Protoheme [periplasm] + Phosphate [cytosol]
   Genes: k141_26_47

172. Spermidine transport via ABC system (periplasm), EC 3.6.3.31
   ATP [cytosol] + H2O [cytosol] + Spermidine [periplasm] → ADP [cytosol] + H+ [cytosol] + Phosphate [cytosol] + Spermidine [cytosol]
   Genes: k141_44_25 or k141_70_24 or k141_71_7

173. Spermidine transport out via proton antiport (periplasm)
   H+ [periplasm] + Spermidine [cytosol] → H+ [cytosol] + Spermidine [periplasm]

Subsystem: Transport, Inner Membrane